Cardiolipin Biosynthesis CL(22:5(4Z,7Z,10Z,13Z,16Z)/22:5(7Z,10Z,13Z,16Z,19Z)/22:5(7Z,10Z,13Z,16Z,19Z)/22:6(4Z,7Z,10Z,13Z,16Z,19Z)) (SMP0072426, PW073442)

Organism: Mus musculus
Category: Metabolic

Summary:
Cardiolipin (CL) is an important component of the inner mitochondrial membrane where it constitutes about 20% of the total lipid composition. It is essential for the optimal function of numerous enzymes that are involved in mitochondrial energy metabolism (Wikipedia). Cardiolipin biosynthesis occurs mainly in the mitochondria, but there also exists an alternative synthesis route for CDP-diacylglycerol that takes place in the endoplasmic reticulum. This second route may supplement this pathway. All membrane-localized enzymes are coloured dark green in the image. First, dihydroxyacetone phosphate (or glycerone phosphate) from glycolysis is used by the cytosolic enzyme glycerol-3-phosphate dehydrogenase [NAD(+)] to synthesize sn-glycerol 3-phosphate. Second, the mitochondrial outer membrane enzyme glycerol-3-phosphate acyltransferase esterifies an acyl-group to the sn-1 position of sn-glycerol 3-phosphate to form 1-acyl-sn-glycerol 3-phosphate (lysophosphatidic acid or LPA). Third, the enzyme 1-acyl-sn-glycerol-3-phosphate acyltransferase converts LPA into phosphatidic acid (PA or 1,2-diacyl-sn-glycerol 3-phosphate) by esterifying an acyl-group to the sn-2 position of the glycerol backbone. PA is then transferred to the inner mitochondrial membrane to continue cardiolipin synthesis. Fourth, magnesium-dependent phosphatidate cytidylyltransferase catalyzes the conversion of PA into CDP-diacylglycerol. Fifth, CDP-diacylglycerol--glycerol-3-phosphate 3-phosphatidyltransferase synthesizes phosphatidylglycerophosphate (PGP). Sixth, phosphatidylglycerophosphatase and protein-tyrosine phosphatase dephosphorylates PGP to form phosphatidylglycerol (PG). Last, cardiolipin synthase catalyzes the synthesis of cardiolipin by transferring a phosphatidyl group from a second CDP-diacylglycerol to PG. It requires a divalent metal cation cofactor.

Reactions:
1. NADH + Dihydroxyacetone phosphate + Hydrogen Ion => NAD + Glycerol 3-phosphate; catalysed by Glycerol-3-phosphate dehydrogenase [NAD(+)], cytoplasmic (Gpd1)
2. Osbondoyl-CoA + Glycerol 3-phosphate => Coenzyme A + LPA(22:5(4Z,7Z,10Z,13Z,16Z)/0:0); catalysed by Glycerol-3-phosphate acyltransferase 1, mitochondrial (Gpam)
3. Clupanodonoyl-CoA + LPA(22:5(4Z,7Z,10Z,13Z,16Z)/0:0) => Coenzyme A + PA(22:5(4Z,7Z,10Z,13Z,16Z)/22:5(7Z,10Z,13Z,16Z,19Z)); catalysed by 1-acyl-sn-glycerol-3-phosphate acyltransferase epsilon (Agpat5)
4. Transport: PA(22:5(4Z,7Z,10Z,13Z,16Z)/22:5(7Z,10Z,13Z,16Z,19Z)) [Mitochondrial Outer Membrane] => PA(22:5(4Z,7Z,10Z,13Z,16Z)/22:5(7Z,10Z,13Z,16Z,19Z)) [Mitochondrial Inner Membrane]
5. Cytidine triphosphate + PA(22:5(4Z,7Z,10Z,13Z,16Z)/22:5(7Z,10Z,13Z,16Z,19Z)) => Pyrophosphate + CDP-DG(22:5(4Z,7Z,10Z,13Z,16Z)/22:5(7Z,10Z,13Z,16Z,19Z)); catalysed by Phosphatidate cytidylyltransferase 2 (Cds2); EC 2.7.7.41
6. CDP-DG(22:5(4Z,7Z,10Z,13Z,16Z)/22:5(7Z,10Z,13Z,16Z,19Z)) + Glycerol 3-phosphate => Cytidine monophosphate + PGP(22:5(4Z,7Z,10Z,13Z,16Z)/22:5(7Z,10Z,13Z,16Z,19Z)); catalysed by CDP-diacylglycerol--glycerol-3-phosphate 3-phosphatidyltransferase, mitochondrial (Pgs1); EC 2.7.8.5
7. Water + PGP(22:5(4Z,7Z,10Z,13Z,16Z)/22:5(7Z,10Z,13Z,16Z,19Z)) => Phosphate + PG(22:5(4Z,7Z,10Z,13Z,16Z)/22:5(7Z,10Z,13Z,16Z,19Z)); catalysed by Phosphatidylglycerophosphatase and protein-tyrosine phosphatase 1 (Ptpmt1)
8. CDP-DG(22:5(7Z,10Z,13Z,16Z,19Z)/22:6(4Z,7Z,10Z,13Z,16Z,19Z)) + PG(22:5(4Z,7Z,10Z,13Z,16Z)/22:5(7Z,10Z,13Z,16Z,19Z)) => Cytidine monophosphate + CL(22:5(4Z,7Z,10Z,13Z,16Z)/22:5(7Z,10Z,13Z,16Z,19Z)/22:5(7Z,10Z,13Z,16Z,19Z)/22:6(4Z,7Z,10Z,13Z,16Z,19Z)); catalysed by Cardiolipin synthase (CMP-forming) (Crls1)

Linked pathways:
Glycolysis via Dihydroxyacetone phosphate

Proteins:
Glycerol-3-phosphate acyltransferase 1, mitochondrial (Gpam, Q61586); Phosphatidylglycerophosphatase and protein-tyrosine phosphatase 1 (Ptpmt1, Q66GT5); CDP-diacylglycerol--glycerol-3-phosphate 3-phosphatidyltransferase, mitochondrial (Pgs1, Q8BHF7); Phosphatidate cytidylyltransferase 2 (Cds2, Q99L43); 1-acyl-sn-glycerol-3-phosphate acyltransferase epsilon (Agpat5, Q9D1E8); Cardiolipin synthase (CMP-forming) (Crls1, Q80ZM8); Glycerol-3-phosphate dehydrogenase [NAD(+)], cytoplasmic (Gpd1, P13707)

Metabolites:
CDP-DG(22:5(4Z,7Z,10Z,13Z,16Z)/22:5(7Z,10Z,13Z,16Z,19Z)); CDP-DG(22:5(7Z,10Z,13Z,16Z,19Z)/22:6(4Z,7Z,10Z,13Z,16Z,19Z)); CL(22:5(4Z,7Z,10Z,13Z,16Z)/22:5(7Z,10Z,13Z,16Z,19Z)/22:5(7Z,10Z,13Z,16Z,19Z)/22:6(4Z,7Z,10Z,13Z,16Z,19Z)); Clupanodonoyl-CoA; Coenzyme A; Cytidine monophosphate; Cytidine triphosphate; Dihydroxyacetone phosphate; Glycerol 3-phosphate; Hydrogen Ion; LPA(22:5(4Z,7Z,10Z,13Z,16Z)/0:0); NAD; NADH; Osbondoyl-CoA; PA(22:5(4Z,7Z,10Z,13Z,16Z)/22:5(7Z,10Z,13Z,16Z,19Z)); PG(22:5(4Z,7Z,10Z,13Z,16Z)/22:5(7Z,10Z,13Z,16Z,19Z)); PGP(22:5(4Z,7Z,10Z,13Z,16Z)/22:5(7Z,10Z,13Z,16Z,19Z)); Phosphate; Pyrophosphate; Water